Lysine metabolism in Staphylococcus aureus M0580
Subsystem of AGORA2 Staphylococcus aureus M0580, a genome-scale metabolic model of Staphylococcus aureus M0580, version 2.01. It holds 8 reactions and 8 genes.

1. 4-hydroxy-tetrahydrodipicolinate synthase
   L-Aspartate 4-semialdehyde + Pyruvate <=> 4-hydroxy-tetrahydrodipicolinate + H2O + H+  (cytosol)
   Genes: 1158688.3.482.peg

2. 4-hydroxy-tetrahydrodipicolinate reductase
   4-hydroxy-tetrahydrodipicolinate + H+ + NADH <=> H2O + NAD+ + 2,3,4,5-Tetrahydrodipicolinate  (cytosol)
   Genes: 1158688.3.483.peg

3. L,L-diaminopimelate aminotransferase (irreversible)
   L-glutamate + H2O + H+ + 2,3,4,5-Tetrahydrodipicolinate => LL-2,6-Diaminoheptanedioate + 2-Oxoglutarate  (cytosol)
   Genes: 1158688.3.484.peg

4. diaminopimelate epimerase, EC 5.1.1.7
   LL-2,6-Diaminoheptanedioate <=> meso-2,6-Diaminoheptanedioate  (cytosol)
   Genes: U1Y_RS06460
   MetaNetX MNXR1432

5. diaminopimelate decarboxylase, EC 4.1.1.20
   meso-2,6-Diaminoheptanedioate + H+ => CO2 + L-lysine  (cytosol)
   Genes: 1158688.3.766_21.peg
   MetaNetX MNXR1430

6. lysine decarboxylase, EC 4.1.1.18
   H+ + L-lysine => 1,5-Diaminopentane + CO2  (cytosol)
   Genes: U1Y_RS15430
   MetaNetX MNXR3346

7. Acetyl-L,L-diaminopimelate aminotransferase, EC 2.6.1.-
   2-Oxoglutarate + N6-Acetyl-LL-2,6-diaminoheptanedioate <=> N Acetyl L 2 amino 6 oxopimelate + L-glutamate  (cytosol)
   Genes: 1158688.3.485.peg
   MetaNetX MNXR36038

8. N-acetyl-L,L-diaminopimelate deacetylase irreversible
   H2O + N6-Acetyl-LL-2,6-diaminoheptanedioate => LL-2,6-Diaminoheptanedioate + Acetate  (cytosol)
   Genes: 1158688.3.486_18.peg